Methylglyoxal Metabolism in an organism or community that the file does not name
Subsystem of bin_24_unicycler (gzampieri/coco_paper), a genome-scale metabolic model of an organism or community that the file does not name. It holds 3 reactions and 2 genes.
The model file names no subsystems; reactions are grouped by the subsystem or pathway that their identifiers have in BiGG, VMH, KEGG or MetaCyc, so a group may be only a fragment of its pathway.

- H2O + (R)-S-Lactoylglutathione → Reduced glutathione + H+ + D-Lactate in the cytosol. Hydroxyacylglutathione hydrolase (EC 3.1.2.6), encoded by bin_24_unicycler__2_185.
- Dihydroxyacetone phosphate → Methylglyoxal + Phosphate in the cytosol. Methylglyoxal synthase (EC 4.2.3.3), spontaneous (no gene).
- H+ + Methylglyoxal + NADPH → Acetol + NADP+ in the cytosol. Aldose reductase (methylglyoxal) (EC 1.1.1.-), encoded by bin_24_unicycler__18_8.